One subsystem of AGORA2 Salmonella enterica subsp enterica serovar Hadar str 2012K 0272, a genome-scale metabolic model of Salmonella enterica subsp enterica serovar Hadar str 2012K 0272, version 2.01: 15 reactions and 17 genes.

reaction | equation | compartment | EC | gene rule | PMID
3,4-Dihydroxy-2-butanone-4-phosphate synthase | D-ribulose 5-phosphate(2-) → 3,4-dihydroxy-2-butanone 4-phosphate + Formate + H+ | cytosol | 4.1.99.12 | 1328328.3.3842_6.peg | -
riboflavin synthase | 4-(1-D-Ribitylamino)-5-aminouracil + 3,4-dihydroxy-2-butanone 4-phosphate → 6,7-Dimethyl-8-(1-D-ribityl)lumazine + 2 H2O + phosphate | cytosol | 2.5.1.9 | 1328328.3.2262_8.peg | -
riboflavin synthase | 2 6,7-Dimethyl-8-(1-D-ribityl)lumazine → 4-(1-D-Ribitylamino)-5-aminouracil + Riboflavin | cytosol | 2.5.1.9 | 1328328.3.2161_10.peg | -
CTP:riboflavin 5-phosphotransferase | CTP + Riboflavin ⇌ CDP + FMN + H+ | cytosol | - | WP_000706464.1 | -
Acid Phosphatase (FMN) | FMN + H2O → phosphate + Riboflavin | cytosol | 3.1.3.2 | WP_000217910.1 or WP_000985570.1 | -
Riboflavin Kinase | ATP + Riboflavin → ADP + FMN + H+ | cytosol | 2.7.1.26 | 1328328.3.346_19_17.peg | -
FMN Adenylyltransferase | ATP + FMN + H+ → FAD + Diphosphate | cytosol | 2.7.7.2 | 1328328.3.346_19_17.peg | -
diaminohydroxyphosphoribosylaminopryrimidine deaminase (25drapp) | 2,5-Diamino-6-(ribosylamino)-4-(3H)-pyrimidinone 5-phosphate + H2O + H+ → 5-Amino-6-(5-phosphoribosylamino)uracil + Ammonium | cytosol | 3.5.4.26 | 1328328.3.2263_2_5.peg | -
5-amino-6-(5-phosphoribosylamino)uracil reductase | 5-Amino-6-(5-phosphoribosylamino)uracil + H+ + NADPH → 5-Amino-6-(5-phosphoribitylamino)uracil + NADP+ | cytosol | 1.1.1.193 | 1328328.3.2263_2_5.peg | -
pyrimidine phosphatase | 5-Amino-6-(5-phosphoribitylamino)uracil + H2O → 4-(1-D-Ribitylamino)-5-aminouracil + phosphate | cytosol | 3.1.3.- | - | -
Ferroxidase | 4 Fe2+ + 4 H+ + O2 → 4 Fe3+ + 2 H2O | cytosol | 1.16.3.1 | L092_RS0103625 | -
GTP cyclohydrolase II | GTP + 3 H2O → 2,5-Diamino-6-hydroxy-4-(5-phosphoribosylamino)-pyrimidine + Formate + 2 H+ + Diphosphate | cytosol | 3.5.4.25 | 1328328.3.1466.peg | -
diaminohydroxyphosphoribosylaminopyrimidine deaminase | 2,5-Diamino-6-hydroxy-4-(5-phosphoribosylamino)-pyrimidine + H2O + H+ → 5-Amino-6-(5-phosphoribosylamino)uracil + Ammonium | cytosol | 3.5.4.26 | L092_RS0111295 and L092_RS0111295 | -
GTP diphosphokinase | ATP + GTP → AMP + Guanosine 3-diphosphate 5-triphosphate + H+ | cytosol | 2.7.6.5 | L092_RS0102435 or L092_RS0120850 | -
5-Nucleotidase (dTMP) | H2O + NMN → phosphate + N-Ribosylnicotinamide | cytosol | 3.1.3.35, 3.1.3.5, 3.1.3.89 | (L092_RS0123205 or L092_RS0101650 or L092_RS0100565) or L092_RS0112915 | -

Genes: WP_000217910.1, WP_000985570.1, 1328328.3.2263_2_5.peg, 1328328.3.3842_6.peg, L092_RS0111295, L092_RS0103625, 1328328.3.346_19_17.peg, 1328328.3.1466.peg, L092_RS0102435, L092_RS0120850, L092_RS0123205, L092_RS0101650, L092_RS0100565, L092_RS0112915, WP_000706464.1, 1328328.3.2262_8.peg, 1328328.3.2161_10.peg

Subsystem: Vitamin B2 metabolism